filtered-Reactions.tbl (DriesClose/Validation-PaRMMoSaHN): NAD salvage pathway I (PNC VI cycle)
Organism: an organism or community that the file does not name
7 reactions and 7 genes.

1. ATP:nicotinamide-nucleotide adenylyltransferase, EC 2.7.7.18
   ATP + Nicotinamide ribonucleotide ⇌ PPi + NAD  (cytosol)
   Genes: BCPNCO_06625

2. Nicotinamide amidohydrolase, EC 3.5.1.19
   H2O + Nicotinamide → NH3 + Niacin  (cytosol)
   Genes: BCPNCO_13700 or BCPNCO_15220

3. Nicotinate D-ribonucleotide:diphosphate phosphoribosyltransferase, EC 6.3.4.21, 2.4.2.11
   PRPP + Niacin → PPi + Nicotinate ribonucleotide  (cytosol)
   Genes: BCPNCO_05300 or BCPNCO_09195

4. ATP:nicotinamide-nucleotide adenylyltransferase, EC 2.7.7.18
   ATP + Nicotinate ribonucleotide ⇌ PPi + Deamido-NAD  (cytosol)
   Genes: BCPNCO_06625

5. deamido-NAD+:ammonia ligase (AMP-forming), EC 6.3.5.1
   NH3 + ATP + Deamido-NAD → PPi + 2 H+ + NAD + AMP  (cytosol)
   Genes: BCPNCO_05540 or BCPNCO_09205

6. Deamido-NAD+:L-glutamine amido-ligase (AMP-forming), EC 6.3.5.1
   H2O + ATP + L-Glutamine + Deamido-NAD → PPi + 2 H+ + NAD + L-Glutamate + AMP  (cytosol)
   Genes: BCPNCO_05540 or BCPNCO_09205

7. nicotinic acid mononucleotide pyrophosphorylase, EC 6.3.4.21, 2.4.2.11
   H2O + ATP + PRPP + Niacin → PPi + Phosphate + H+ + ADP + Nicotinate ribonucleotide  (cytosol)
   Genes: BCPNCO_05300 or BCPNCO_09195